# Glycine, serine and threonine metabolism - Maribacter sp. MJ134
KEGG pathway mare00260
Organism: Maribacter sp. MJ134 (Prokaryotes > Bacteria > Bacteroidota > Maribacter)
The steps and any description are KEGG's general ones. This genome's genes are matched to them by orthology.
Only part of this genome's gene assignments is listed here.
Class: Metabolism > Amino acid metabolism

[Threonine biosynthesis, aspartate => homoserine => threonine (module M00018, complete in this genome)]
Step 1: L-Aspartate => 4-Phospho-L-aspartate. ATP + L-Aspartate <=> ADP + 4-Phospho-L-aspartate (R00480, EC 2.7.2.4). Catalysed by aspartate kinase: EJ994_11435; bifunctional aspartokinase / homoserine dehydrogenase 1: EJ994_00500, EJ994_02485.
Step 2: 4-Phospho-L-aspartate => L-Aspartate 4-semialdehyde. L-Aspartate 4-semialdehyde + Orthophosphate + NADP+ <=> 4-Phospho-L-aspartate + NADPH + H+ (R02291, EC 1.2.1.11). Catalysed by aspartate-semialdehyde dehydrogenase: EJ994_13765.
Step 3: L-Aspartate 4-semialdehyde <=> L-Homoserine. L-Homoserine + NAD+ <=> L-Aspartate 4-semialdehyde + NADH + H+ (R01773, EC 1.1.1.3). Catalysed by bifunctional aspartokinase / homoserine dehydrogenase 1: EJ994_00500, EJ994_02485. Alternatively: L-Homoserine + NADP+ <=> L-Aspartate 4-semialdehyde + NADPH + H+ (R01775, EC 1.1.1.3). Catalysed by bifunctional aspartokinase / homoserine dehydrogenase 1: EJ994_00500, EJ994_02485.
Step 4: L-Homoserine => O-Phospho-L-homoserine. ATP + L-Homoserine <=> ADP + O-Phospho-L-homoserine (R01771, EC 2.7.1.39). Catalysed by homoserine kinase: EJ994_02480.
Step 5: O-Phospho-L-homoserine => L-Threonine. O-Phospho-L-homoserine + H2O <=> L-Threonine + Orthophosphate (R01466, EC 4.2.3.1). Catalysed by threonine synthase: EJ994_02475, EJ994_08770.

[Glycine cleavage system (module M00621, complete in this genome)]
Step 1: Glycine + Lipoylprotein <=> [Protein]-S8-aminomethyldihydrolipoyllysine + CO2 (R03425, EC 1.4.4.2). Catalysed by glycine cleavage system P protein (glycine dehydrogenase): gcvP (EJ994_09490).
Step 2: [Protein]-S8-aminomethyldihydrolipoyllysine + Tetrahydrofolate <=> Dihydrolipoylprotein + 5,10-Methylenetetrahydrofolate + Ammonia (R04125, EC 2.1.2.10). Catalysed by glycine cleavage system T protein (aminomethyltransferase): gcvT (EJ994_02465).
Step 3: Dihydrolipoylprotein => Lipoylprotein. Dihydrolipoylprotein + NAD+ <=> Lipoylprotein + NADH + H+ (R03815, EC 1.8.1.4). Catalysed by dihydrolipoyl dehydrogenase: lpdA (EJ994_02190), lpdA (EJ994_05985).
Step 4: From the substrate of step 2: Glycine + Tetrahydrofolate => Ammonia + 5,10-Methylenetetrahydrofolate. Glycine + Tetrahydrofolate + NAD+ <=> 5,10-Methylenetetrahydrofolate + Ammonia + CO2 + NADH + H+ (R01221, EC 1.4.1.27). Catalysed by glycine cleavage system P protein (glycine dehydrogenase): gcvP; dihydrolipoyl dehydrogenase: lpdA; glycine cleavage system T protein (aminomethyltransferase): gcvT; glycine cleavage system H protein: gcvH (EJ994_09825).

[Cysteine biosynthesis, homocysteine + serine => cysteine (module M00338, complete in this genome)]
Step 1: L-Serine + L-Homocysteine => L-Cystathionine. L-Serine + L-Homocysteine <=> L-Cystathionine + H2O (R01290, EC 4.2.1.22). Catalysed by cystathionine beta-synthase: EJ994_06160, EJ994_08920.
Step 2: L-Cystathionine <=> L-Cysteine. L-Cystathionine + H2O <=> L-Cysteine + Ammonia + 2-Oxobutanoate (R01001, EC 4.4.1.1). Catalysed by cystathionine gamma-lyase: EJ994_14825.

[Serine biosynthesis, glycerate-3P => serine (module M00020, partly present)]
Step 1: 3-Phospho-D-glycerate <=> 3-Phosphonooxypyruvate. 3-Phospho-D-glycerate + NAD+ <=> 3-Phosphonooxypyruvate + NADH + H+ (R01513, EC 1.1.1.95). Catalysed by D-3-phosphoglycerate dehydrogenase / 2-oxoglutarate reductase: EJ994_03570, EJ994_05170, EJ994_11395, EJ994_11805.
Step 2: 3-Phosphonooxypyruvate <=> O-Phospho-L-serine. O-Phospho-L-serine + 2-Oxoglutarate <=> 3-Phosphonooxypyruvate + L-Glutamate (R04173, EC 2.6.1.52). Catalysed by phosphoserine aminotransferase: serC (EJ994_05165).
Step 3: O-Phospho-L-serine => L-Serine. Reaction R00582.

[Further reactions]
Glycine <=> L-Serine. 5,10-Methylenetetrahydrofolate + Glycine + H2O <=> Tetrahydrofolate + L-Serine (R00945, EC 2.1.2.1). Catalysed by glycine hydroxymethyltransferase: EJ994_04010.
L-Serine => Pyruvate. L-Serine <=> Pyruvate + Ammonia (R00220, EC 4.3.1.17, 4.3.1.19). Catalysed by L-serine dehydratase: EJ994_06390; threonine dehydratase: ilvA (EJ994_05830).
L-2,4-Diaminobutanoate => 1,3-Diaminopropane. L-2,4-Diaminobutanoate <=> 1,3-Diaminopropane + CO2 (R07650, EC 4.1.1.86). Catalysed by L-2,4-diaminobutyrate decarboxylase: EJ994_03195.
L-Threonine <=> Glycine. L-Threonine <=> Glycine + Acetaldehyde (R00751, EC 4.1.2.48). Catalysed by threonine aldolase: EJ994_06190.
Glycine <=> L-2-Amino-3-oxobutanoic acid. Acetyl-CoA + Glycine <=> CoA + L-2-Amino-3-oxobutanoic acid (R00371, EC 2.3.1.29). Catalysed by glycine C-acetyltransferase: EJ994_06155, kbl (EJ994_14330).
Glycine <=> L-Allothreonine. L-Allothreonine <=> Glycine + Acetaldehyde (R06171, EC 4.1.2.48). Catalysed by threonine aldolase: EJ994_06190.
L-Allothreonine => L-2-Amino-3-oxobutanoic acid. L-Allothreonine + NADP+ <=> L-2-Amino-3-oxobutanoic acid + NADPH + H+ (R10851, EC 1.1.1.381). Catalysed by 3-hydroxy acid dehydrogenase / malonic semialdehyde reductase: EJ994_14515.
L-Threonine => 2-Oxobutanoate. L-Threonine <=> 2-Oxobutanoate + Ammonia (R00996, EC 4.3.1.19). Catalysed by threonine dehydratase: ilvA.
L-Serine => L-Cysteine. L-Serine + Hydrogen sulfide <=> L-Cysteine + H2O (R00891, EC 4.2.1.22). Catalysed by cystathionine beta-synthase: EJ994_06160, EJ994_08920.
L-Serine => Phosphatidylserine. CDP-diacylglycerol + L-Serine <=> CMP + Phosphatidylserine (R01800, EC 2.7.8.8). Catalysed by CDP-diacylglycerol---serine O-phosphatidyltransferase: EJ994_07645.
L-Serine => L-Tryptophan. L-Serine + Indoleglycerol phosphate <=> L-Tryptophan + D-Glyceraldehyde 3-phosphate + H2O (R02722, EC 4.2.1.20). Catalysed by tryptophan synthase alpha chain: EJ994_01485; tryptophan synthase beta chain: trpB (EJ994_01495).
D-Glycerate <=> Hydroxypyruvate. D-Glycerate + NAD+ <=> Hydroxypyruvate + NADH + H+ (R01388, EC 1.1.1.81). Catalysed by glyoxylate/hydroxypyruvate reductase: EJ994_04765.
D-Glycerate <=> Hydroxypyruvate. D-Glycerate + NADP+ <=> Hydroxypyruvate + NADPH + H+ (R01392, EC 1.1.1.79, 1.1.1.81). Catalysed by glyoxylate/hydroxypyruvate reductase: EJ994_04765.
D-Glycerate => 2-Phospho-D-glycerate. D-Glycerate + ATP <=> 2-Phospho-D-glycerate + ADP (R08572, EC 2.7.1.165). Catalysed by glycerate 2-kinase: EJ994_00860.
2-Phospho-D-glycerate <=> 3-Phospho-D-glycerate (R01518, EC 5.4.2.12). Catalysed by 2,3-bisphosphoglycerate-independent phosphoglycerate mutase: EJ994_01060.

[Modules complete in this genome]
Cysteine biosynthesis, homocysteine + serine => cysteine (M00338)
Threonine biosynthesis, aspartate => homoserine => threonine (M00018)
Glycine cleavage system (M00621)
